Valine, leucine and isoleucine biosynthesis in Thioflavicoccus mobilis 8321
Subsystem of Path2Models BMID000000142201, a genome-scale metabolic model of Thioflavicoccus mobilis 8321. It holds 25 reactions and 12 genes.
The model assigns no subsystems; reactions are grouped by the KEGG pathway of their KEGG reaction, so a group may be only a fragment of its pathway. Arrows are two-way because the pipeline did not curate directions.

reaction | equation | compartment | EC | gene rule | PMID
R03898 | H2O + citraconate(2-) <-> D-erythro-3-methylmalate(2-) | intracellular | 4.2.1.35 | Thimo_2655 or Thimo_2656 | -
(2R,3S)-3-methylmalate:NAD+ oxidoreductase | NADH(2-) + CO(2) + 2-oxobutanoate <-> D-erythro-3-methylmalate(2-) + NAD(+) | intracellular | 1.1.1.85, 1.1.1.n5 | Thimo_2654 | -
3-Isopropylmalate:NAD+ oxidoreductase | H(+) + NADH(2-) + (2S)-2-isopropyl-3-oxosuccinate(2-) <-> NAD(+) + (2R,3S)-3-isopropylmalate(2-) | intracellular | 1.1.1.85 | Thimo_2654 | -
3-Isopropylmalate hydro-lyase | (2R,3S)-3-isopropylmalate(2-) <-> 2-isopropylmaleate(2-) + H2O | intracellular | 4.2.1.33 | Thimo_2655 or Thimo_2656 | -
2-Isopropylmalate hydro-lyase | (2S)-2-isopropylmalate(2-) <-> 2-isopropylmaleate(2-) + H2O | intracellular | 4.2.1.33 | Thimo_2655 or Thimo_2656 | -
L-leucine:NAD+ oxidoreductase (deaminating) | H(+) + NADH(2-) + NH4(+) + 4-methyl-2-oxopentanoate <-> L-leucine zwitterion + H2O + NAD(+) | intracellular | 1.4.1.9 | Thimo_1703 | -
L-Leucine:2-oxoglutarate aminotransferase | 4-methyl-2-oxopentanoate + L-glutamate <-> L-leucine zwitterion + 2-oxoglutarate | intracellular | 2.6.1.42, 2.6.1.6, 2.6.1.67 | Thimo_1703 | -
L-Valine:2-oxoglutarate aminotransferase | 3-methyl-2-oxobutanoate + L-glutamate <-> L-valine zwitterion + 2-oxoglutarate | intracellular | 2.6.1.42, 2.6.1.6 | Thimo_1703 | -
L-Isoleucine:2-oxoglutarate aminotransferase | 2-oxoglutarate + L-isoleucine zwitterion <-> (S)-3-methyl-2-oxovalerate + L-glutamate | intracellular | 2.6.1.42, 2.6.1.67 | Thimo_1703 | -
(R)-2,3-Dihydroxy-3-methylpentanoate hydro-lyase | H2O + (S)-3-methyl-2-oxovalerate <-> (2R,3R)-2,3-dihydroxy-3-methylpentanoate | intracellular | 4.2.1.9 | Thimo_2371 | -
(R)-2,3-Dihydroxy-3-methylpentanoate:NADP+ oxidoreductase (isomerizing) | H(+) + (R)-3-hydroxy-3-methyl-2-oxopentanoate + NADPH <-> (2R,3R)-2,3-dihydroxy-3-methylpentanoate + NADP(+) | intracellular | 1.1.1.86 | Thimo_0384 | -
(R)-2,3-Dihydroxy-3-methylbutanoate:NADP+ oxidoreductase (isomerizing) | H(+) + 3-hydroxy-3-methyl-2-oxobutanoate + NADPH <-> NADP(+) + 2,3-dihydroxy-3-methylbutanoate | intracellular | 1.1.1.86 | Thimo_0384 | -
2,3-Dihydroxy-3-methylbutanoate hydro-lyase | 2,3-dihydroxy-3-methylbutanoate <-> H2O + 3-methyl-2-oxobutanoate | intracellular | 4.2.1.9 | Thimo_2371 | -
acetyl-CoA:3-methyl-2-oxobutanoate C-acetyltransferase (thioester-hydrolysing, carboxymethyl-forming) | H2O + acetyl-CoA(4-) + 3-methyl-2-oxobutanoate <-> H(+) + CoA + (2S)-2-isopropylmalate(2-) | intracellular | 2.3.3.13, 4.1.3.12 | Thimo_0710 or Thimo_3363 | -
L-Valine:pyruvate aminotransferase | 3-methyl-2-oxobutanoate + L-alanine zwitterion <-> L-valine zwitterion + pyruvate | intracellular | 2.6.1.66 | Thimo_1703 | -
R07399 | H2O + acetyl-CoA(4-) + pyruvate <-> H(+) + CoA + D-citramalate(2-) | intracellular | 2.3.1.182 | Thimo_1297 | -
(R)-2-Methylmalate hydro-lyase | H2O + citraconate(2-) <-> D-citramalate(2-) | intracellular | 4.2.1.35 | Thimo_2655 or Thimo_2656 | -
pyruvate:2-oxobutanoate acetaldehydetransferase (decarboxylating) | H(+) + 2-oxobutanoate + pyruvate <-> (S)-2-hydroxy-2-ethyl-3-oxobutanoate + CO(2) | intracellular | 2.2.1.6, 4.1.3.18 | Thimo_0382 or Thimo_0383 | -
(S)-2-Aceto-2-hydroxybutanoate:NADP+ oxidoreductase (isomerizing) | (S)-2-hydroxy-2-ethyl-3-oxobutanoate <-> (R)-3-hydroxy-3-methyl-2-oxopentanoate | intracellular | 1.1.1.86, 5.4.99.3 | Thimo_0384 | -
pyruvate:pyruvate acetaldehydetransferase (decarboxylating) | H(+) + 2 pyruvate <-> CO(2) + 2-acetyllactate | intracellular | 2.2.1.6, 4.1.3.18 | Thimo_0382 or Thimo_0383 | -
2-Acetolactate methylmutase | 3-hydroxy-3-methyl-2-oxobutanoate <-> 2-acetyllactate | intracellular | 1.1.1.86, 5.4.99.3 | Thimo_0384 | -
R01652 | H(+) + (2S)-2-isopropyl-3-oxosuccinate(2-) <-> CO(2) + 4-methyl-2-oxopentanoate | intracellular | 1.1.1.85 | Thimo_2654 | -
L-Valine:NAD+ oxidoreductase(deaminating) | H(+) + NADH(2-) + NH4(+) + 3-methyl-2-oxobutanoate <-> L-valine zwitterion + H2O + NAD(+) | intracellular | 1.4.1.23, 1.4.1.9 | Thimo_1703 | -
L-Isoleucine:NAD+ oxidoreductase(deaminating) | H2O + L-isoleucine zwitterion + NAD(+) <-> H(+) + NADH(2-) + NH4(+) + (S)-3-methyl-2-oxovalerate | intracellular | 1.4.1.9 | Thimo_1703 | -
L-threonine ammonia-lyase (2-oxobutanoate-forming) | NH4(+) + 2-oxobutanoate <-> L-threonine zwitterion | intracellular | 4.3.1.19 | Thimo_1188 | -